Cardiolipin Biosynthesis CL(18:4(6Z,9Z,12Z,15Z)/16:1(9Z)/20:5(5Z,8Z,11Z,14Z,17Z)/20:5(5Z,8Z,11Z,14Z,17Z)) (SMP0219389)

Organism: Homo sapiens
Category: Metabolite Pathway / Metabolic

Description:
Cardiolipin (CL) is an important component of the inner mitochondrial membrane where it constitutes about 20% of the total lipid composition. It is essential for the optimal function of numerous enzymes that are involved in mitochondrial energy metabolism (Wikipedia). Cardiolipin biosynthesis occurs mainly in the mitochondria, but there also exists an alternative synthesis route for CDP-diacylglycerol that takes place in the endoplasmic reticulum. This second route may supplement this pathway. All membrane-localized enzymes are coloured dark green in the image. First, dihydroxyacetone phosphate (or glycerone phosphate) from glycolysis is used by the cytosolic enzyme glycerol-3-phosphate dehydrogenase [NAD(+)] to synthesize sn-glycerol 3-phosphate. Second, the mitochondrial outer membrane enzyme glycerol-3-phosphate acyltransferase esterifies an acyl-group to the sn-1 position of sn-glycerol 3-phosphate to form 1-acyl-sn-glycerol 3-phosphate (lysophosphatidic acid or LPA). Third, the enzyme 1-acyl-sn-glycerol-3-phosphate acyltransferase converts LPA into phosphatidic acid (PA or 1,2-diacyl-sn-glycerol 3-phosphate) by esterifying an acyl-group to the sn-2 position of the glycerol backbone. PA is then transferred to the inner mitochondrial membrane to continue cardiolipin synthesis. Fourth, magnesium-dependent phosphatidate cytidylyltransferase catalyzes the conversion of PA into CDP-diacylglycerol. Fifth, CDP-diacylglycerol--glycerol-3-phosphate 3-phosphatidyltransferase synthesizes phosphatidylglycerophosphate (PGP). Sixth, phosphatidylglycerophosphatase and protein-tyrosine phosphatase dephosphorylates PGP to form phosphatidylglycerol (PG). Last, cardiolipin synthase catalyzes the synthesis of cardiolipin by transferring a phosphatidyl group from a second CDP-diacylglycerol to PG. It requires a divalent metal cation cofactor.

References:
PMID 16678169, PMID 21173190, PMID 22409430, PMID 18238778, PMID 24549054, PMID 7772607, PMID 14702039, PMID 17974005